blankName (saracardoso/Metabolic_Models): Fatty acid activation (cytosolic)
Organism: Homo sapiens
67 reactions and 17 genes.

- AMP + butyryl-CoA + PPi <-> ATP + butyrate + CoA in the cytosol. MAR00156 (EC 6.2.1.2), encoded by ACSM3 or ACSM2B or ACSM1 or ACSM5 or ACSM2A or ACSM4. KEGG R01176; MetaNetX MNXR106508.
- AMP + pentanoyl-CoA + PPi <-> ATP + CoA + valeric acid in the cytosol. MAR00165 (EC 6.2.1.2), encoded by ACSM3 or ACSM2B or ACSM1 or ACSM5 or ACSM2A or ACSM4.
- AMP + hexanoyl-CoA + PPi <-> ATP + CoA + hexanoic acid in the cytosol. MAR00168 (EC 6.2.1.2), encoded by ACSM3 or ACSM2B or ACSM1 or ACSM5 or ACSM2A or ACSM4.
- AMP + heptanoyl-CoA + PPi -> ATP + CoA + heptylic acid in the cytosol. MAR00171 (EC 6.2.1.2), encoded by ACSM3 or ACSM2B or ACSM1 or ACSM5 or ACSM2A or ACSM4. Closed in the default model.
- AMP + octanoyl-CoA + PPi <-> ATP + CoA + octanoic acid in the cytosol. MAR00174 (EC 6.2.1.2), encoded by ACSM3 or ACSM2B or ACSM1 or ACSM5 or ACSM2A or ACSM4.
- AMP + nonanoyl-CoA + PPi -> ATP + CoA + nonanoic acid in the cytosol. MAR00177 (EC 6.2.1.2), encoded by ACSM3 or ACSM2B or ACSM1 or ACSM5 or ACSM2A or ACSM4. Closed in the default model.
- AMP + decanoyl-CoA + PPi <-> ATP + CoA + decanoic acid in the cytosol. MAR00180 (EC 6.2.1.2), encoded by ACSM3 or ACSM2B or ACSM1 or ACSM5 or ACSM2A or ACSM4.
- AMP + PPi + undecanoyl-CoA -> ATP + CoA + undecylic acid in the cytosol. MAR00184 (EC 6.2.1.2), encoded by ACSM3 or ACSM2B or ACSM1 or ACSM5 or ACSM2A or ACSM4. Closed in the default model.
- AMP + lauroyl-CoA + PPi -> ATP + CoA + lauric acid in the cytosol. MAR00188 (EC 6.2.1.3), encoded by ACSL4 or ACSBG1 or ACSL3 or ACSBG2 or SLC27A2 or ACSL1 or ACSL6 or ACSL5 or MEIKIN. Closed in the default model.
- AMP + PPi + tridecanoyl-CoA <-> ATP + CoA + tridecylic acid in the cytosol. MAR00192 (EC 6.2.1.3), encoded by ACSL4 or ACSBG1 or ACSL3 or ACSBG2 or SLC27A2 or ACSL1 or ACSL6 or ACSL5 or MEIKIN.
- AMP + myristoyl-CoA + PPi <-> ATP + CoA + myristic acid in the cytosol. MAR00196 (EC 6.2.1.3), encoded by ACSL4 or ACSBG1 or ACSL3 or ACSBG2 or SLC27A2 or ACSL1 or ACSL6 or ACSL5 or MEIKIN. MetaNetX MNXR99145.
- (9E)-tetradecenoic acid + ATP + CoA <-> (9E)-tetradecenoyl-CoA + AMP + PPi in the cytosol. MAR00200 (EC 6.2.1.3), encoded by ACSL4 or ACSBG1 or ACSL3 or ACSBG2 or SLC27A2 or ACSL1 or ACSL6 or ACSL5 or MEIKIN.
- (7Z)-tetradecenoic acid + ATP + CoA <-> (7Z)-tetradecenoyl-CoA + AMP + PPi in the cytosol. MAR00204 (EC 6.2.1.3), encoded by ACSL4 or ACSBG1 or ACSL3 or ACSBG2 or SLC27A2 or ACSL1 or ACSL6 or ACSL5 or MEIKIN.
- 5-tetradecenoyl-CoA + AMP + PPi <-> ATP + CoA + physeteric acid in the cytosol. MAR00209 (EC 6.2.1.3), encoded by ACSL4 or ACSBG1 or ACSL3 or ACSBG2 or SLC27A2 or ACSL1 or ACSL6 or ACSL5 or MEIKIN.
- AMP + pentadecanoyl-CoA + PPi <-> ATP + CoA + pentadecylic acid in the cytosol. MAR00213 (EC 6.2.1.3), encoded by ACSL4 or ACSBG1 or ACSL3 or ACSBG2 or SLC27A2 or ACSL1 or ACSL6 or ACSL5 or MEIKIN. MetaNetX MNXR99150.
- AMP + palmitoyl-CoA + PPi <-> ATP + CoA + palmitate in the cytosol. MAR00217 (EC 6.2.1.3), encoded by ACSL4 or ACSBG1 or ACSL3 or ACSBG2 or SLC27A2 or ACSL1 or ACSL6 or ACSL5 or MEIKIN. PMID 8584017, 10548543, 17379924, 17681178, 10548543. KEGG R01280; MetaNetX MNXR99153.
- AMP + palmitoleoyl-CoA + PPi -> ATP + CoA + palmitolate in the cytosol. MAR00226 (EC 6.2.1.3), encoded by ACSL4 or ACSBG1 or ACSL3 or ACSBG2 or SLC27A2 or ACSL1 or ACSL6 or ACSL5 or MEIKIN. PMID 8584017, 9784915, 10479480. Closed in the default model.
- 7-hexadecenoyl-CoA + AMP + PPi <-> 7-palmitoleic acid + ATP + CoA in the cytosol. MAR00233 (EC 6.2.1.3), encoded by ACSL4 or ACSBG1 or ACSL3 or ACSBG2 or SLC27A2 or ACSL1 or ACSL6 or ACSL5 or MEIKIN.
- AMP + heptadecanoyl-CoA + PPi <-> ATP + CoA + margaric acid in the cytosol. MAR00237 (EC 6.2.1.3), encoded by ACSL4 or ACSBG1 or ACSL3 or ACSBG2 or SLC27A2 or ACSL1 or ACSL6 or ACSL5 or MEIKIN.
- (10Z)-heptadecenoic acid + ATP + CoA <-> (10Z)-heptadecenoyl-CoA + AMP + PPi in the cytosol. MAR00241 (EC 6.2.1.3), encoded by ACSL4 or ACSBG1 or ACSL3 or ACSBG2 or SLC27A2 or ACSL1 or ACSL6 or ACSL5 or MEIKIN.
- 9-heptadecenoyl-CoA + AMP + PPi <-> 9-heptadecylenic acid + ATP + CoA in the cytosol. MAR00245 (EC 6.2.1.3), encoded by ACSL4 or ACSBG1 or ACSL3 or ACSBG2 or SLC27A2 or ACSL1 or ACSL6 or ACSL5 or MEIKIN.
- AMP + PPi + stearoyl-CoA <-> ATP + CoA + stearate in the cytosol. MAR00249 (EC 6.2.1.3), encoded by ACSL4 or ACSBG1 or ACOT2 or ACSL3 or ACSBG2 or SLC27A2 or ACSL1 or ACSL6 or ACOT4 or ACSL5 or MEIKIN. PMID 8584017.
- (13Z)-octadecenoic acid + ATP + CoA <-> (13Z)-octadecenoyl-CoA + AMP + PPi in the cytosol. MAR00255 (EC 6.2.1.3), encoded by ACSL4 or ACSBG1 or ACSL3 or ACSBG2 or SLC27A2 or ACSL1 or ACSL6 or ACSL5 or MEIKIN.
- (13Z)-octadecenoyl-CoA + AMP + PPi <-> (7Z)-octadecenoic acid + ATP + CoA in the cytosol. MAR00271 (EC 6.2.1.3), encoded by ACSL4 or ACSBG1 or ACSL3 or ACSBG2 or SLC27A2 or ACSL1 or ACSL6 or ACSL5 or MEIKIN.
- AMP + cis-vaccenoyl-CoA + PPi <-> ATP + cis-vaccenic acid + CoA in the cytosol. MAR00259 (EC 6.2.1.3), encoded by ACSL4 or ACSBG1 or ACSL3 or ACSBG2 or SLC27A2 or ACSL1 or ACSL6 or ACSL5 or MEIKIN.
- ATP + CoA + oleate -> AMP + oleoyl-CoA + PPi in the cytosol. MAR00263 (EC 6.2.1.3), encoded by ACSL4 or ACSBG1 or ACSL3 or ACSBG2 or SLC27A2 or ACSL1 or ACSL6 or ACSL5 or MEIKIN. PMID 8584017. MetaNetX MNXR99168. Closed in the default model.
- (9E)-octadecenoyl-CoA + AMP + PPi -> ATP + CoA + elaidate in the cytosol. MAR00267 (EC 6.2.1.3), encoded by ACSL4 or ACSBG1 or ACSL3 or ACSBG2 or SLC27A2 or ACSL1 or ACSL6 or ACSL5 or MEIKIN. Closed in the default model.
- (6Z,9Z)-octadecadienoic acid + ATP + CoA <-> (6Z,9Z)-octadecadienoyl-CoA + AMP + PPi in the cytosol. MAR00275 (EC 6.2.1.3), encoded by ACSL4 or ACSBG1 or ACSL3 or ACSBG2 or SLC27A2 or ACSL1 or ACSL6 or ACSL5 or MEIKIN.
- AMP + nonadecanoyl-CoA + PPi <-> ATP + CoA + nonadecylic acid in the cytosol. MAR00279 (EC 6.2.1.3), encoded by ACSL4 or ACSBG1 or ACSL3 or ACSBG2 or SLC27A2 or ACSL1 or ACSL6 or ACSL5 or MEIKIN.
- AMP + eicosanoyl-CoA + PPi -> ATP + CoA + eicosanoate in the cytosol. MAR00283 (EC 6.2.1.3), encoded by ACSL4 or ACSBG1 or ACSL3 or ACSBG2 or SLC27A2 or ACSL1 or ACSL6 or ACSL5 or MEIKIN. Rhea 46211, 46208; MetaNetX MNXR99181. Closed in the default model.
- (13Z)-eicosenoic acid + ATP + CoA <-> (13Z)-eicosenoyl-CoA + AMP + PPi in the cytosol. MAR00289 (EC 6.2.1.3), encoded by ACSL4 or ACSBG1 or ACSL3 or ACSBG2 or SLC27A2 or ACSL1 or ACSL6 or ACSL5 or MEIKIN.
- (11Z)-eicosenoyl-CoA + AMP + PPi <-> ATP + cis-gondoic acid + CoA in the cytosol. MAR00293 (EC 6.2.1.3), encoded by ACSL4 or ACSBG1 or ACSL3 or ACSBG2 or SLC27A2 or ACSL1 or ACSL6 or ACSL5 or MEIKIN.
- 9-eicosenoic acid + ATP + CoA <-> 9-eicosenoyl-CoA + AMP + PPi in the cytosol. MAR00297 (EC 6.2.1.3), encoded by ACSL4 or ACSBG1 or ACSL3 or ACSBG2 or SLC27A2 or ACSL1 or ACSL6 or ACSL5 or MEIKIN.
- (8Z,11Z)-eicosadienoyl-CoA + AMP + PPi <-> 8,11-eicosadienoic acid + ATP + CoA in the cytosol. MAR00301 (EC 6.2.1.3), encoded by ACSL4 or ACSBG1 or ACSL3 or ACSBG2 or SLC27A2 or ACSL1 or ACSL6 or ACSL5 or MEIKIN.
- (5Z,8Z,11Z)-eicosatrienoyl-CoA + AMP + PPi <-> ATP + CoA + mead acid in the cytosol. MAR00305 (EC 6.2.1.3), encoded by ACSL4 or ACSBG1 or ACSL3 or ACSBG2 or SLC27A2 or ACSL1 or ACSL6 or ACSL5 or MEIKIN.
- AMP + heneicosanoyl-CoA + PPi <-> ATP + CoA + henicosanoic acid in the cytosol. MAR00309 (EC 6.2.1.3), encoded by ACSL4 or ACSBG1 or ACSL3 or ACSBG2 or SLC27A2 or ACSL1 or ACSL6 or ACSL5 or MEIKIN.
- AMP + docosanoyl-CoA + PPi <-> ATP + behenic acid + CoA in the cytosol. MAR00313 (EC 6.2.1.3), encoded by ACSL4 or ACSBG1 or ACSL3 or ACSBG2 or SLC27A2 or ACSL1 or ACSL6 or ACSL5 or MEIKIN.
- (13Z)-docosenoyl-CoA + AMP + PPi <-> ATP + cis-erucic acid + CoA in the cytosol. MAR00319 (EC 6.2.1.3), encoded by ACSL4 or ACSBG1 or ACSL3 or ACSBG2 or SLC27A2 or ACSL1 or ACSL6 or ACSL5 or MEIKIN.
- (11Z)-docosenoyl-CoA + AMP + PPi -> ATP + cis-cetoleic acid + CoA in the cytosol. MAR00323 (EC 6.2.1.3), encoded by ACSL4 or ACSBG1 or ACSL3 or ACSBG2 or SLC27A2 or ACSL1 or ACSL6 or ACSL5 or MEIKIN. Closed in the default model.
- AMP + PPi + tricosanoyl-CoA -> ATP + CoA + tricosanoic acid in the cytosol. MAR00327 (EC 6.2.1.3), encoded by ACSL4 or ACSBG1 or ACSL3 or ACSBG2 or SLC27A2 or ACSL1 or ACSL6 or ACSL5 or MEIKIN. Closed in the default model.
- AMP + PPi + tetracosanoyl-CoA <-> ATP + CoA + lignocerate in the cytosol. MAR00331 (EC 6.2.1.3), encoded by ACSL4 or ACSBG1 or ACSL3 or ACSBG2 or SLC27A2 or ACSL1 or ACSL6 or ACSL5 or MEIKIN.
- (15Z)-tetracosenoyl-CoA + AMP + PPi <-> ATP + CoA + nervonic acid in the cytosol. MAR00337 (EC 6.2.1.3), encoded by ACSL4 or ACSBG1 or ACSL3 or ACSBG2 or SLC27A2 or ACSL1 or ACSL6 or ACSL5 or MEIKIN.
- AMP + hexacosanoyl-CoA + PPi <-> ATP + cerotic acid + CoA in the cytosol. MAR00341 (EC 6.2.1.3), encoded by ACSL4 or ACSBG1 or ACSL3 or ACSBG2 or SLC27A2 or ACSL1 or ACSL6 or ACSL5 or MEIKIN.
- AMP + hexacosenoyl-CoA + PPi <-> ATP + CoA + ximenic acid in the cytosol. MAR00345 (EC 6.2.1.3), encoded by ACSL4 or ACSBG1 or ACSL3 or ACSBG2 or SLC27A2 or ACSL1 or ACSL6 or ACSL5 or MEIKIN.
- AMP + linolenoyl-CoA + PPi <-> ATP + CoA + linolenate in the cytosol. MAR00349 (EC 6.2.1.3), encoded by ACSL4 or ACSBG1 or ACSL3 or ACSBG2 or SLC27A2 or ACSL1 or ACSL6 or ACSL5 or MEIKIN.
- (6Z,9Z,12Z,15Z)-octadecatetraenoyl-CoA + AMP + PPi <-> ATP + CoA + stearidonic acid in the cytosol. MAR00353 (EC 6.2.1.3), encoded by ACSL4 or ACSBG1 or ACSL3 or ACSBG2 or SLC27A2 or ACSL1 or ACSL6 or ACSL5 or MEIKIN.
- (8Z,11Z,14Z,17Z)-eicosatetraenoyl-CoA + AMP + PPi <-> ATP + CoA + omega-3-arachidonic acid in the cytosol. MAR00357 (EC 6.2.1.3), encoded by ACSL4 or ACSBG1 or ACSL3 or ACSBG2 or SLC27A2 or ACSL1 or ACSL6 or ACSL5 or MEIKIN.
- (5Z,8Z,11Z,14Z,17Z)-eicosapentaenoyl-CoA + AMP + PPi <-> ATP + CoA + EPA in the cytosol. MAR00361 (EC 6.2.1.3), encoded by ACSL4 or ACSBG1 or ACSL3 or ACSBG2 or SLC27A2 or ACSL1 or ACSL6 or ACSL5 or MEIKIN. PMID 10479480, 9784915, 10479480, 9784915.
- (7Z,10Z,13Z,16Z,19Z)-docosapentaenoyl-CoA + AMP + PPi <-> ATP + CoA + DPA in the cytosol. MAR00365 (EC 6.2.1.3), encoded by ACSL4 or ACSBG1 or ACSL3 or ACSBG2 or SLC27A2 or ACSL1 or ACSL6 or ACSL5 or MEIKIN.
- (9Z,12Z,15Z,18Z,21Z)-TPA + ATP + CoA <-> (9Z,12Z,15Z,18Z,21Z)-tetracosapentaenoyl-CoA + AMP + PPi in the cytosol. MAR00369 (EC 6.2.1.3), encoded by ACSL4 or ACSBG1 or ACSL3 or ACSBG2 or SLC27A2 or ACSL1 or ACSL6 or ACSL5 or MEIKIN.
- (6Z,9Z,12Z,15Z,18Z,21Z)-THA + ATP + CoA <-> (6Z,9Z,12Z,15Z,18Z,21Z)-tetracosahexaenoyl-CoA + AMP + PPi in the cytosol. MAR00373 (EC 6.2.1.3), encoded by ACSL4 or ACSBG1 or ACSL3 or ACSBG2 or SLC27A2 or ACSL1 or ACSL6 or ACSL5 or MEIKIN. PMID 9784915, 9784915.
- (4Z,7Z,10Z,13Z,16Z,19Z)-docosahexaenoyl-CoA + AMP + PPi <-> ATP + CoA + DHA in the cytosol. MAR00377 (EC 6.2.1.3), encoded by ACSL4 or ACSBG1 or ACSL3 or ACSBG2 or SLC27A2 or ACSL1 or ACSL6 or ACSL5 or MEIKIN.
- (11Z,14Z,17Z)-eicosatrienoic acid + ATP + CoA <-> (11Z,14Z,17Z)-eicosatrienoyl-CoA + AMP + PPi in the cytosol. MAR00381 (EC 6.2.1.3), encoded by ACSL4 or ACSBG1 or ACSL3 or ACSBG2 or SLC27A2 or ACSL1 or ACSL6 or ACSL5 or MEIKIN.
- 13,16,19-docosatrienoic acid + ATP + CoA -> 13,16,19-docosatrienoyl-CoA + AMP + PPi in the cytosol. MAR00385 (EC 6.2.1.3), encoded by ACSL4 or ACSBG1 or ACSL3 or ACSBG2 or SLC27A2 or ACSL1 or ACSL6 or ACSL5 or MEIKIN. Closed in the default model.
- 10,13,16,19-docosatetraenoic acid + ATP + CoA <-> 10,13,16,19-docosatetraenoyl-CoA + AMP + PPi in the cytosol. MAR00389 (EC 6.2.1.3), encoded by ACSL4 or ACSBG1 or ACSL3 or ACSBG2 or SLC27A2 or ACSL1 or ACSL6 or ACSL5 or MEIKIN.
- 12,15,18,21-tetracosatetraenoic acid + ATP + CoA -> 12,15,18,21-tetracosatetraenoyl-CoA + AMP + PPi in the cytosol. MAR00393 (EC 6.2.1.3), encoded by ACSL4 or ACSBG1 or ACSL3 or ACSBG2 or SLC27A2 or ACSL1 or ACSL6 or ACSL5 or MEIKIN. Closed in the default model.
- AMP + linoleoyl-CoA + PPi <-> ATP + CoA + linoleate in the cytosol. MAR00397 (EC 6.2.1.3), encoded by ACSL4 or ACSBG1 or ACSL3 or ACSBG2 or SLC27A2 or ACSL1 or ACSL6 or ACSL5 or MEIKIN. PMID 8584017. MetaNetX MNXR99175.
- AMP + gamma-linolenoyl-CoA + PPi <-> ATP + CoA + gamma-linolenate in the cytosol. MAR00401 (EC 6.2.1.3), encoded by ACSL4 or ACSBG1 or ACSL3 or ACSBG2 or SLC27A2 or ACSL1 or ACSL6 or ACSL5 or MEIKIN. PMID 8584017.
- AMP + dihomo-gamma-linolenoyl-CoA + PPi <-> ATP + CoA + dihomo-gamma-linolenate in the cytosol. MAR00405 (EC 6.2.1.3), encoded by ACSL4 or ACSBG1 or ACSL3 or ACSBG2 or SLC27A2 or ACSL1 or ACSL6 or ACSL5 or MEIKIN.
- AMP + arachidonyl-CoA + PPi -> arachidonate + ATP + CoA in the cytosol. MAR00409 (EC 6.2.1.3), encoded by ACSL4 or ACSBG1 or ACSL3 or ACSBG2 or SLC27A2 or ACSL1 or ACSL6 or ACSL5 or MEIKIN. PMID 8584017, 12525535, 11889465. KEGG R01598; MetaNetX MNXR99183. Closed in the default model.
- (7Z,10Z,13Z,16Z)-docosatetraenoyl-CoA + AMP + PPi <-> adrenic acid + ATP + CoA in the cytosol. MAR00413 (EC 6.2.1.3), encoded by ACSL4 or ACSBG1 or ACSL3 or ACSBG2 or SLC27A2 or ACSL1 or ACSL6 or ACSL5 or MEIKIN.
- (9Z,12Z,15Z,18Z)-TTA + ATP + CoA <-> (9Z,12Z,15Z,18Z)-tetracosatetraenoyl-CoA + AMP + PPi in the cytosol. MAR00417 (EC 6.2.1.3), encoded by ACSL4 or ACSBG1 or ACSL3 or ACSBG2 or SLC27A2 or ACSL1 or ACSL6 or ACSL5 or MEIKIN.
- (6Z,9Z,12Z,15Z,18Z)-TPA + ATP + CoA <-> (6Z,9Z,12Z,15Z,18Z)-tetracosapentaenoyl-CoA + AMP + PPi in the cytosol. MAR00421 (EC 6.2.1.3), encoded by ACSL4 or ACSBG1 or ACSL3 or ACSBG2 or SLC27A2 or ACSL1 or ACSL6 or ACSL5 or MEIKIN. PMID 10479480, 9784915, 10479480, 9784915.
- (4Z,7Z,10Z,13Z,16Z)-DPA + ATP + CoA <-> (4Z,7Z,10Z,13Z,16Z)-docosapentaenoyl-CoA + AMP + PPi in the cytosol. MAR00425 (EC 6.2.1.3), encoded by ACSL4 or ACSBG1 or ACSL3 or ACSBG2 or SLC27A2 or ACSL1 or ACSL6 or ACSL5 or MEIKIN.
- (11Z,14Z)-eicosadienoic acid + ATP + CoA <-> (11Z,14Z)-eicosadienoyl-CoA + AMP + PPi in the cytosol. MAR00429 (EC 6.2.1.3), encoded by ACSL4 or ACSBG1 or ACSL3 or ACSBG2 or SLC27A2 or ACSL1 or ACSL6 or ACSL5 or MEIKIN.
- (13Z,16Z)-docosadienoic acid + ATP + CoA -> (13Z,16Z)-docosadienoyl-CoA + AMP + PPi in the cytosol. MAR00433 (EC 6.2.1.3), encoded by ACSL4 or ACSBG1 or ACSL3 or ACSBG2 or SLC27A2 or ACSL1 or ACSL6 or ACSL5 or MEIKIN. Closed in the default model.
- 10,13,16-docosatrienoyl-CoA + AMP + PPi -> 10,13,16-docosatriynoic acid + ATP + CoA in the cytosol. MAR00437 (EC 6.2.1.3), encoded by ACSL4 or ACSBG1 or ACSL3 or ACSBG2 or SLC27A2 or ACSL1 or ACSL6 or ACSL5 or MEIKIN. Closed in the default model.